Cardiolipin Biosynthesis CL(16:0/16:0/i-19:0/i-19:0) (SMP0664091)

Organism: Rattus norvegicus
Category: Metabolite Pathway / Metabolic
Propagated by homology from SMP0223576

Summary:
Cardiolipin (CL) is an important component of the inner mitochondrial membrane where it constitutes about 20% of the total lipid composition. It is essential for the optimal function of numerous enzymes that are involved in mitochondrial energy metabolism (Wikipedia). Cardiolipin biosynthesis occurs mainly in the mitochondria, but there also exists an alternative synthesis route for CDP-diacylglycerol that takes place in the endoplasmic reticulum. This second route may supplement this pathway. All membrane-localized enzymes are coloured dark green in the image. First, dihydroxyacetone phosphate (or glycerone phosphate) from glycolysis is used by the cytosolic enzyme glycerol-3-phosphate dehydrogenase [NAD(+)] to synthesize sn-glycerol 3-phosphate. Second, the mitochondrial outer membrane enzyme glycerol-3-phosphate acyltransferase esterifies an acyl-group to the sn-1 position of sn-glycerol 3-phosphate to form 1-acyl-sn-glycerol 3-phosphate (lysophosphatidic acid or LPA). Third, the enzyme 1-acyl-sn-glycerol-3-phosphate acyltransferase converts LPA into phosphatidic acid (PA or 1,2-diacyl-sn-glycerol 3-phosphate) by esterifying an acyl-group to the sn-2 position of the glycerol backbone. PA is then transferred to the inner mitochondrial membrane to continue cardiolipin synthesis. Fourth, magnesium-dependent phosphatidate cytidylyltransferase catalyzes the conversion of PA into CDP-diacylglycerol. Fifth, CDP-diacylglycerol--glycerol-3-phosphate 3-phosphatidyltransferase synthesizes phosphatidylglycerophosphate (PGP). Sixth, phosphatidylglycerophosphatase and protein-tyrosine phosphatase dephosphorylates PGP to form phosphatidylglycerol (PG). Last, cardiolipin synthase catalyzes the synthesis of cardiolipin by transferring a phosphatidyl group from a second CDP-diacylglycerol to PG. It requires a divalent metal cation cofactor.

References:
PMID 15057822, PMID 22673903, PMID 15489334, PMID 15632090